# Galactose metabolism - Staphylococcus aureus subsp. aureus MW2 (CA-MRSA)
KEGG pathway sam00052
Organism: Staphylococcus aureus subsp. aureus MW2 (CA-MRSA) (Prokaryotes > Bacteria > Bacilli > Staphylococcus)
Genes are placed on KEGG's reference pathway by orthology. The organism may not use every step.
Class: Metabolism > Carbohydrate metabolism

## Galactose degradation, Leloir pathway, galactose => alpha-D-glucose-1P (module M00632, partly present)
1. D-Galactose <=> alpha-D-Galactose (R10619, EC 5.1.3.3). Catalysed by aldose 1-epimerase: ORFID:MW2258 (MW2258).
2. alpha-D-Galactose => alpha-D-Galactose 1-phosphate. Reaction R01092. No gene is listed for this step.
3. alpha-D-Galactose 1-phosphate + UDP-glucose <=> UDP-alpha-D-galactose + D-Glucose 1-phosphate. Reaction R00955. No gene is listed for this step.
4. UDP-alpha-D-galactose <=> UDP-glucose. UDP-glucose <=> UDP-alpha-D-galactose (R00291, EC 5.1.3.2). Catalysed by UDP-glucose 4-epimerase: ORFID:MW0102 (MW0102).

## Further reactions
D-Tagatose 6-phosphate <=> D-Tagatose 1,6-bisphosphate. D-Tagatose 6-phosphate + ATP <=> D-Tagatose 1,6-bisphosphate + ADP (R03236, EC 2.7.1.11, 2.7.1.144). Catalysed by 6-phosphofructokinase 1: pfk (MW1642); tagatose 6-phosphate kinase: lacC (MW2119).
D-Tagatose 1,6-bisphosphate <=> Glycerone phosphate + D-Glyceraldehyde 3-phosphate (R01069, EC 4.1.2.40). Catalysed by tagatose 1,6-diphosphate aldolase: lacD (MW2118).
D-Tagatose 6-phosphate <=> D-Tagatose 1,6-bisphosphate. CTP + D-Tagatose 6-phosphate <=> CDP + D-Tagatose 1,6-bisphosphate (R03237, EC 2.7.1.11). Catalysed by 6-phosphofructokinase 1: pfk.
D-Tagatose 6-phosphate <=> D-Tagatose 1,6-bisphosphate. UTP + D-Tagatose 6-phosphate <=> UDP + D-Tagatose 1,6-bisphosphate (R03238, EC 2.7.1.11). Catalysed by 6-phosphofructokinase 1: pfk.
D-Tagatose 6-phosphate <=> D-Tagatose 1,6-bisphosphate. ITP + D-Tagatose 6-phosphate <=> IDP + D-Tagatose 1,6-bisphosphate (R03239, EC 2.7.1.11). Catalysed by 6-phosphofructokinase 1: pfk.
Galactitol => Galactitol 1-phosphate. Galactitol + Protein N(pi)-phospho-L-histidine <=> Galactitol 1-phosphate + Protein histidine (R05570, EC 2.7.1.200). Catalysed by galactitol PTS system EIIA component: ORFID:MW0221 (MW0221); galactitol PTS system EIIB component: ORFID:MW0222 (MW0222); galactitol PTS system EIIC component: gatC (MW0223).
alpha-D-Glucose <=> alpha-D-Glucose 6-phosphate. ATP + alpha-D-Glucose <=> ADP + alpha-D-Glucose 6-phosphate (R01786, EC 2.7.1.2). Catalysed by glucokinase: glcK (MW1499).
Lactose => Lactose 6'-phosphate. Protein N(pi)-phospho-L-histidine + Lactose <=> Protein histidine + Lactose 6'-phosphate (R04393, EC 2.7.1.207). Catalysed by lactose PTS system EIIA component: lacF (MW2117); lactose PTS system EIICB component: lacE (MW2116).
Lactose 6'-phosphate => D-Galactose 6-phosphate. Lactose 6'-phosphate + H2O <=> beta-D-Glucose + D-Galactose 6-phosphate (R03256, EC 3.2.1.85). Catalysed by 6-phospho-beta-galactosidase: lacG (MW2115).
D-Galactose 6-phosphate <=> D-Tagatose 6-phosphate (R03240, EC 5.3.1.26). Catalysed by galactose-6-phosphate isomerase: lacB (MW2120), lacA (MW2121).
Sucrose => D-Glucose + D-Fructose. Sucrose + H2O <=> D-Fructose + D-Glucose (R00801, EC 3.2.1.20, 3.2.1.26). Catalysed by alpha-glucosidase: malA (MW1461); beta-fructofuranosidase: scrB (MW1965).
Raffinose => Melibiose. Raffinose + H2O <=> Melibiose + D-Fructose (R02410, EC 3.2.1.26). Catalysed by beta-fructofuranosidase: scrB.
Stachyose => D-Gal alpha 1->6D-Gal alpha 1->6D-Glucose. Stachyose + H2O <=> D-Gal alpha 1->6D-Gal alpha 1->6D-Glucose + D-Fructose (R03635, EC 3.2.1.26). Catalysed by beta-fructofuranosidase: scrB.
D-Glucose 1-phosphate <=> UDP-glucose. UTP + D-Glucose 1-phosphate <=> Diphosphate + UDP-glucose (R00289, EC 2.7.7.9). Catalysed by UTP--glucose-1-phosphate uridylyltransferase: gtaB (MW2419).
D-Glucose 1-phosphate <=> alpha-D-Glucose 6-phosphate (R00959, EC 5.4.2.2). Catalysed by phosphoglucomutase: ORFID:MW2411 (MW2411).
